455432.5 (emmamglass/ProbioticsAndWomensHealth): Phenylalanine, tyrosine and tryptophan biosynthesis
Organism: Nocardia terpenica
18 reactions and 38 genes.
The model file names no subsystems; reactions are grouped by the subsystem or pathway that their identifiers have in BiGG, VMH, KEGG or MetaCyc, so a group may be only a fragment of its pathway.
Identifiers like ntp:CRH09_09120 are KEGG genes, often of other species, which seem to stand in for this genome's matching genes.

1. Dahpsyn-Rxn.N, EC 2.5.1.54, 4.1.2.15
   D-Erythrose4-phosphate + H2O + Phosphoenolpyruvate => DAHP + Phosphate  (cytosol)
   Genes: ntp:CRH09_09120 or ntp:CRH09_04025 or ntp:CRH09_09660 or ntp:CRH09_12560 or sacg:FDZ84_20980

2. 3-Dehydroquinate-Synthase-Rxn.D, EC 4.2.3.4
   DAHP => 5-Dehydroquinate + Phosphate  (cytosol)
   Genes: nah:F5544_28035 or ntp:CRH09_22575

3. 3-DEHYDROQUINATE-DEHYDRATASE-RXN, EC 4.2.1.10
   5-Dehydroquinate <=> H2O + 3-Dehydroshikimate  (cytosol)
   Genes: ntp:CRH09_38620

4. Shikimate 5-Dehydrogenase, EC 1.1.1.25, 1.1.1.282
   Shikimate + NADP <=> 3-Dehydroshikimate + NADPH + H+  (cytosol)
   Genes: ntp:CRH09_22585

5. L-Arogenate hydro-lyase (decarboxylating), EC 4.2.1.51, 4.2.1.91
   Pretyrosine + H+ => H2O + CO2 + L-Phenylalanine  (cytosol)
   Genes: bgz:XH91_17795 or msm:MSMEG_3442 or ali:AZOLI_p10086 or ror:RORB6_24320 or bbay:A4V04_08065 or cun:Cul210932_2191 or lne:FZC33_18180 or psea:WY02_02700 or ntp:CRH09_22090 or ntp:CRH09_00600 or svc:STVA_04140

6. ATP:shikimate 3-phosphotransferase, EC 2.7.1.71
   ATP + Shikimate <=> 3-phosphoshikimate + ADP + H+  (cytosol)
   Genes: aft:BBF96_12700 or nah:F5544_28035

7. 3-Phosphoshikimate 1-Carboxyvinyltransferase, EC 2.5.1.19
   Phosphoenolpyruvate + 3-phosphoshikimate => Phosphate + 5-O--1-Carboxyvinyl-3-phosphoshikimate  (cytosol)
   Genes: ntp:CRH09_32460

8. Chorismate Synthase, EC 4.2.3.5
   5-O--1-Carboxyvinyl-3-phosphoshikimate => Phosphate + Chorismate  (cytosol)
   Genes: ntp:CRH09_22565 or brv:CFK39_00005

9. Chorismate Mutase, EC 5.4.99.5
   Chorismate => Prephenate  (cytosol)
   Genes: ntp:CRH09_00315 or ntp:CRH09_35630 or ntp:CRH09_35265

10. Prephenate Dehydratase, EC 4.2.1.51, 4.2.1.91
   H+ + Prephenate => H2O + CO2 + Phenylpyruvate  (cytosol)
   Genes: bgz:XH91_17795 or msm:MSMEG_3442 or ali:AZOLI_p10086 or ror:RORB6_24320 or bbay:A4V04_08065 or cun:Cul210932_2191 or lne:FZC33_18180 or psea:WY02_02700 or ntp:CRH09_22090 or ntp:CRH09_00600 or svc:STVA_04140

11. Prephenate Dehydrogenase, EC 1.3.1.12
   NAD + Prephenate => NADH + CO2 + p-hydroxyphenylpyruvate  (cytosol)
   Genes: ntp:CRH09_01125 or ntp:CRH09_30970

12. ANS, EC 4.1.3.27
   L-Glutamine + Chorismate => Pyruvate + L-Glutamate + H+ + Anthranilate  (cytosol)
   Genes: sen:SACE_5354 or ntp:CRH09_13225

13. ANPRT, EC 2.4.2.18
   Anthranilate + PRPP => PPi + H+ + N-5-phosphoribosyl-anthranilate  (cytosol)
   Genes: daa:AKL17_1428 or ntp:CRH09_12450 or sat:SYN_02590

14. Pra Isomerase, EC 5.3.1.24
   N-5-phosphoribosyl-anthranilate <=> 1-(2-carboxyphenylamino)-1-deoxyribulose 5-phosphate  (cytosol)
   Genes: ntp:CRH09_14365

15. 1-(2-Carboxyphenylamino)-1-deoxy-D-ribulose-5-phosphate, EC 4.1.1.48
   1-(2-carboxyphenylamino)-1-deoxyribulose 5-phosphate + H+ => Indoleglycerol phosphate + H2O + CO2  (cytosol)
   Genes: ntp:CRH09_13235

16. (1S,2R)-1-C-(Indol-3-Yl)Glycerol 3-Phosphate D-Glyceraldehyde-3-Phosphate-Lyase, EC 4.1.2.8, 4.2.1.20
   Indoleglycerol phosphate <=> indol + Glyceraldehyde3-phosphate  (cytosol)
   Genes: ntp:CRH09_13240 or ntp:CRH09_13245

17. L-Serine hydro-lyase (adding indoleglycerol-phosphate), EC 4.2.1.122, 4.2.1.20
   L-Serine + indol => L-Tryptophan + H2O  (cytosol)
   Genes: ntp:CRH09_13240 or ntp:CRH09_13245

18. Chorismate Pyruvate-Lyase (Amino-Accepting; Anthranilate-Forming), EC 4.1.3.27
   NH3 + Chorismate => H2O + Pyruvate + H+ + Anthranilate  (cytosol)
   Genes: sen:SACE_5354 or ntp:CRH09_13225

Genes: ntp:CRH09_13235, ntp:CRH09_00315, ntp:CRH09_35630, ntp:CRH09_35265, ntp:CRH09_14365, ntp:CRH09_09120, ntp:CRH09_04025, ntp:CRH09_09660, ntp:CRH09_12560, sacg:FDZ84_20980, ntp:CRH09_13240, ntp:CRH09_13245, bgz:XH91_17795, msm:MSMEG_3442, ali:AZOLI_p10086, ror:RORB6_24320, bbay:A4V04_08065, cun:Cul210932_2191, lne:FZC33_18180, psea:WY02_02700, ntp:CRH09_22090, ntp:CRH09_00600, svc:STVA_04140, ntp:CRH09_22585, daa:AKL17_1428, ntp:CRH09_12450, sat:SYN_02590, aft:BBF96_12700, nah:F5544_28035, ntp:CRH09_01125, ntp:CRH09_30970, ntp:CRH09_22575, ntp:CRH09_22565, brv:CFK39_00005, ntp:CRH09_32460, sen:SACE_5354, ntp:CRH09_13225, ntp:CRH09_38620